One subsystem of gapfilled_cpd15540_c0 (C-CoMP-STC/GEM-mit1002), a genome-scale metabolic model of an organism or community that the file does not name: 5 reactions and 8 genes.
The model file names no subsystems; reactions are grouped by the subsystem or pathway that their identifiers have in BiGG, VMH, KEGG or MetaCyc, so a group may be only a fragment of its pathway.

1. ATP:glycerol 3-phosphotransferase, EC 2.7.1.30
   ATP + Glycerol => ADP + H+ + Glycerol-3-phosphate  (cytosol)
   Genes: 191

2. Glycerol:NAD+ oxidoreductase, EC 1.1.1.-, 1.1.1.1, 1.1.1.21
   NAD + Glycerol <=> NADH + H+ + D-Glyceraldehyde  (cytosol)
   Genes: 616 or 1394 or 3149 or 358 or 1446

3. D-Glyceraldehyde:NAD+ oxidoreductase, EC 1.2.1.3
   H2O + NAD + D-Glyceraldehyde => NADH + 2 H+ + Glycerate  (cytosol)
   Genes: 517 or 3212

4. propane-1,3-diol:NAD+ 1-oxidoreductase, EC 1.1.1.202
   NAD + 1,3-Propanediol <=> NADH + H+ + 3-Hydroxypropanal  (cytosol)

5. glycerol:NAD+ 2-oxidoreductase, EC 1.1.1.6
   NAD + Glycerol <=> NADH + H+ + Glycerone  (cytosol)

Subsystem: Glycerolipid metabolism